Pathway: Metabolic pathways - Blautia producta (part 6 of 6)
KEGG pathway bpro01100
Organism: Blautia producta (Prokaryotes > Bacteria > Clostridia > Blautia)
Genes are placed on KEGG's reference pathway by orthology. The organism may not use every step.

[Further reactions]
  Raffinose <=> Sucrose. Raffinose + H2O <=> D-Galactose + Sucrose (R01103, EC 3.2.1.22). Catalysed by alpha-galactosidase: melA_1 (PMF13cell1_00611), melA_3 (PMF13cell1_01199); alpha-galactosidase: rafA_3 (PMF13cell1_01656).
  Raffinose <=> Melibiose. Raffinose + H2O <=> Melibiose + D-Fructose (R02410, EC 3.2.1.26). Catalysed by beta-fructofuranosidase: bfrA_2, bfrA_3.
  Melibiose <=> D-Glucose. Melibiose + H2O <=> D-Galactose + D-Glucose (R01101, EC 3.2.1.22). Catalysed by alpha-galactosidase: melA_1, melA_3; alpha-galactosidase: rafA_3.
  Stachyose <=> D-Gal alpha 1->6D-Gal alpha 1->6D-Glucose. Stachyose + H2O <=> D-Gal alpha 1->6D-Gal alpha 1->6D-Glucose + D-Fructose (R03635, EC 3.2.1.26). Catalysed by beta-fructofuranosidase: bfrA_2, bfrA_3.
  D-Gal alpha 1->6D-Gal alpha 1->6D-Glucose <=> D-Galactose. D-Gal alpha 1->6D-Gal alpha 1->6D-Glucose + H2O <=> D-Galactose + Melibiose (R05549, EC 3.2.1.22). Catalysed by alpha-galactosidase: melA_1, melA_3; alpha-galactosidase: rafA_3.
  Raffinose <=> Stachyose. Stachyose + H2O <=> Raffinose + D-Galactose (R03634, EC 3.2.1.22). Catalysed by alpha-galactosidase: melA_1, melA_3; alpha-galactosidase: rafA_3.
  sn-Glycerol 3-phosphate <=> Glycerone phosphate. sn-Glycerol 3-phosphate + NAD+ <=> Glycerone phosphate + NADH + H+ (R00842, EC 1.1.1.94). Catalysed by glycerol-3-phosphate dehydrogenase (NAD(P)+): gpsA (PMF13cell1_04296).
  sn-Glycerol 3-phosphate <=> Glycerone phosphate. sn-Glycerol 3-phosphate + NADP+ <=> Glycerone phosphate + NADPH + H+ (R00844, EC 1.1.1.94). Catalysed by glycerol-3-phosphate dehydrogenase (NAD(P)+): gpsA.
  sn-Glycerol 3-phosphate <=> Glycerol. ATP + Glycerol <=> ADP + sn-Glycerol 3-phosphate (R00847, EC 2.7.1.30). Catalysed by glycerol kinase: glpK_2 (PMF13cell1_01705), glpK_3 (PMF13cell1_04442), glpK_4 (PMF13cell1_05149).
  sn-Glycerol 3-phosphate <=> Glycerone phosphate. sn-Glycerol 3-phosphate + FAD <=> Glycerone phosphate + FADH2 (R00848, EC 1.1.5.3). Catalysed by glycerol-3-phosphate dehydrogenase: lhgO (PMF13cell1_03119).
  sn-Glycerol 3-phosphate <=> 1-Acyl-sn-glycerol 3-phosphate. Acyl phosphate + sn-Glycerol 3-phosphate <=> 1-Acyl-sn-glycerol 3-phosphate + Orthophosphate (R12241, EC 2.3.1.275). Catalysed by acyl phosphate:glycerol-3-phosphate acyltransferase: plsY (PMF13cell1_04297).
  1,2-Diacyl-sn-glycerol <=> Phosphatidate. ATP + 1,2-Diacyl-sn-glycerol <=> ADP + Phosphatidate (R02240, EC 2.7.1.107). Catalysed by diacylglycerol kinase (ATP): dagK (PMF13cell1_01983).
  N-Acetyl-D-glucosamine 6-phosphate <=> D-Glucosamine 6-phosphate. N-Acetyl-D-glucosamine 6-phosphate + H2O <=> D-Glucosamine 6-phosphate + Acetate (R02059, EC 3.5.1.25). Catalysed by N-acetylglucosamine-6-phosphate deacetylase: nagA_1 (PMF13cell1_01601).
  N-Acetyl-D-glucosamine 6-phosphate <=> N-Acetyl-D-mannosamine 6-phosphate (R02087, EC 5.1.3.9). Catalysed by N-acylglucosamine-6-phosphate 2-epimerase: nanE (PMF13cell1_01602).
  Lactosylceramide <=> Globotriaosylceramide. H2O + Globotriaosylceramide <=> D-Galactose + Lactosylceramide (R05961, EC 3.2.1.22). Catalysed by alpha-galactosidase: melA_1, melA_3; alpha-galactosidase: rafA_3.
  5-Dehydro-4-deoxy-D-glucuronate <=> (4S)-4,6-Dihydroxy-2,5-dioxohexanoate (R04383, EC 5.3.1.17). Catalysed by 4-deoxy-L-threo-5-hexosulose-uronate ketol-isomerase: kduI (PMF13cell1_00848).
  Ethanolamine <=> Acetaldehyde. Ethanolamine <=> Acetaldehyde + Ammonia (R00749, EC 4.3.1.7). Catalysed by ethanolamine ammonia-lyase large subunit: eutB (PMF13cell1_04119); ethanolamine ammonia-lyase small subunit: eutC (PMF13cell1_04118); ethanolamine utilization protein EutA: ftsA (PMF13cell1_04120).
  CDP-diacylglycerol <=> Phosphatidylglycerophosphate. CDP-diacylglycerol + sn-Glycerol 3-phosphate <=> CMP + Phosphatidylglycerophosphate (R01801, EC 2.7.8.5). Catalysed by CDP-diacylglycerol---glycerol-3-phosphate 3-phosphatidyltransferase: pgsA_1 (PMF13cell1_03733).
  CDP-diacylglycerol + Phosphatidylglycerol <=> Cardiolipin. Phosphatidylglycerol + CDP-diacylglycerol <=> Cardiolipin + CMP (R02030, EC 2.7.8.41). Catalysed by cardiolipin synthase (CMP-forming): pgsA1 (PMF13cell1_03668), pgsA_2 (PMF13cell1_05160).
  D-Glucose 6-phosphate <=> D-Glucose. ATP + D-Glucose <=> ADP + D-Glucose 6-phosphate (R00299, EC 2.7.1.2). Catalysed by glucokinase: glcK_1, glcK_3, glcK_4.
  D-Glucose 6-phosphate <=> D-Fructose 6-phosphate (R00771, EC 5.3.1.9). Catalysed by glucose-6-phosphate isomerase: pgi_1, pgi_2.
  Lactosylceramide <=> Glucosylceramide. Lactosylceramide + H2O <=> Glucosylceramide + D-Galactose (R03355, EC 3.2.1.23). Catalysed by beta-galactosidase: PMF13cell1_00861.
  Cys-Gly <=> Glycine + L-Cysteine. Cys-Gly + H2O <=> L-Cysteine + Glycine (R00899, EC 3.4.11.1, 3.4.13.-). Catalysed by leucyl aminopeptidase: pepA_1 (PMF13cell1_01910); dipeptidase D: pepD_1 (PMF13cell1_01429), pepD_2 (PMF13cell1_04146).
  R-S-Cysteinylglycine <=> S-Substituted L-cysteine. R-S-Cysteinylglycine + H2O <=> S-Substituted L-cysteine + Glycine (R04951, EC 3.4.11.1, 3.4.13.-). Catalysed by leucyl aminopeptidase: pepA_1; dipeptidase D: pepD_1, pepD_2.
  L-Fucose <=> L-Fuculose (R03163, EC 5.3.1.25, 5.3.1.3). Catalysed by L-fucose/D-arabinose isomerase: fucI (PMF13cell1_02382).
  L-Fuculose 1-phosphate <=> Glycerone phosphate. L-Fuculose 1-phosphate <=> Glycerone phosphate + (S)-Lactaldehyde (R02262, EC 4.1.2.17). Catalysed by L-fuculose-phosphate aldolase: fucA.
  4-Carboxy-4-hydroxy-2-oxoadipate <=> Oxaloacetate. 4-Carboxy-4-hydroxy-2-oxoadipate <=> Oxaloacetate + Pyruvate (R00350, EC 4.1.3.17). Catalysed by 4-hydroxy-4-methyl-2-oxoglutarate aldolase: proA_2.
  4-Hydroxy-2-oxoglutarate <=> Glyoxylate. 4-Hydroxy-2-oxoglutarate <=> Pyruvate + Glyoxylate (R00470, EC 4.1.3.42). Catalysed by 2-dehydro-3-deoxyphosphogluconate aldolase / (4S)-4-hydroxy-2-oxoglutarate aldolase: eda.
  L-Asparagine <=> L-Aspartate. ATP + L-Aspartate + Ammonia <=> AMP + Diphosphate + L-Asparagine (R00483, EC 6.3.1.1). Catalysed by aspartate--ammonia ligase: asnA (PMF13cell1_01770).
  L-Asparagine <=> L-Aspartate. L-Asparagine + H2O <=> L-Aspartate + Ammonia (R00485, EC 3.5.1.1). Catalysed by L-asparaginase: ansA (PMF13cell1_00194).
  L-Asparagine <=> L-Aspartate. ATP + L-Aspartate + L-Glutamine + H2O <=> AMP + Diphosphate + L-Asparagine + L-Glutamate (R00578, EC 6.3.5.4). Catalysed by asparagine synthase (glutamine-hydrolysing): asnO (PMF13cell1_05175).
  ITP <=> IMP. ITP + H2O <=> IMP + Diphosphate (R00720, EC 3.6.1.66). Catalysed by XTP/dITP diphosphohydrolase: rdgB.
  Ethanol <=> Acetaldehyde. Ethanol + NADP+ <=> Acetaldehyde + NADPH + H+ (R00746, EC 1.1.1.2). Catalysed by alcohol dehydrogenase (NADP+): PMF13cell1_01708.
  Ethanol <=> Acetaldehyde. Ethanol + NAD+ <=> Acetaldehyde + NADH + H+ (R00754, EC 1.1.1.1). Catalysed by acetaldehyde dehydrogenase / alcohol dehydrogenase: adhE_1.
  D-Sorbitol <=> D-Fructose. D-Sorbitol + NAD+ <=> D-Fructose + NADH + H+ (R00875, EC 1.1.1.14). Catalysed by L-iditol 2-dehydrogenase: tdh_1, gatD_1, yjmD_4, tdh_5.
  D-Ribose <=> D-Ribose 5-phosphate. ATP + D-Ribose <=> ADP + D-Ribose 5-phosphate (R01051, EC 2.7.1.15). Catalysed by ribokinase: rbsK_rbiA (PMF13cell1_03371), rbsK (PMF13cell1_03378).
  ADP-ribose <=> D-Ribose 5-phosphate. ADP-ribose + H2O <=> AMP + D-Ribose 5-phosphate (R01054, EC 3.6.1.13, 3.6.1.-). Catalysed by ADP-ribose diphosphatase: act (PMF13cell1_00822).
  Butanal <=> Butanoyl-CoA. Butanal + CoA + NAD+ <=> Butanoyl-CoA + NADH + H+ (R01172, EC 1.2.1.10). Catalysed by acetaldehyde dehydrogenase (acetylating): adhE_3; acetaldehyde dehydrogenase / alcohol dehydrogenase: adhE_1.
  O-Acetyl-L-homoserine <=> L-Homocysteine. O-Acetyl-L-homoserine + Hydrogen sulfide <=> L-Homocysteine + Acetate (R01287, EC 2.5.1.49). Catalysed by O-acetylhomoserine (thiol)-lyase: mgl_1, mgl_2.
  1,4-beta-D-Xylan <=> D-Xylose. D-Xylose + 1,4-beta-D-Xylan <=> 1,4-beta-D-Xylan + H2O (R01433, EC 3.2.1.37). Catalysed by xylan 1,4-beta-xylosidase: PMF13cell1_00934, xynB_1 (PMF13cell1_01781), PMF13cell1_02038.
  2-Dehydro-3-deoxy-D-xylonate <=> Pyruvate. 2-Dehydro-3-deoxy-D-xylonate <=> Pyruvate + Glycolaldehyde (R01782, EC 4.1.2.28). Catalysed by 2-dehydro-3-deoxy-D-pentonate aldolase: yagE (PMF13cell1_01054).
  Cob(I)alamin <=> Cobamide coenzyme. ATP + Cob(I)alamin <=> Triphosphate + Cobamide coenzyme (R01492, EC 2.5.1.17). Catalysed by cob(I)alamin adenosyltransferase: btuR.
  Deoxycytidine <=> dCMP. dCMP + H2O <=> Deoxycytidine + Orthophosphate (R01664, EC 3.1.3.5). Catalysed by 5'-nucleotidase / UDP-sugar diphosphatase: yfkN_1, yfkN_2.
  Butanoylphosphate <=> Butanoic acid. ATP + Butanoic acid <=> ADP + Butanoylphosphate (R01688, EC 2.7.2.7). Catalysed by butyrate kinase: buk2 (PMF13cell1_00208).
  (R)-S-Lactoylglutathione <=> (R)-Lactate. (R)-S-Lactoylglutathione + H2O <=> Glutathione + (R)-Lactate (R01736, EC 3.1.2.6). Catalysed by hydroxyacylglutathione hydrolase: PMF13cell1_03365.
  O-Acetyl-L-homoserine <=> L-Homoserine. Acetyl-CoA + L-Homoserine <=> CoA + O-Acetyl-L-homoserine (R01776, EC 2.3.1.31). Catalysed by homoserine O-succinyltransferase/O-acetyltransferase: metA.
  O-Acetyl-L-homoserine <=> L-Homocysteine. O-Acetyl-L-homoserine + Thiosulfate + Thioredoxin + H+ <=> L-Homocysteine + Sulfite + Thioredoxin disulfide + Acetate (R02026). Catalysed by O-acetylhomoserine (thiol)-lyase: mgl_1, mgl_2.
  Imidazole-4-acetaldehyde <=> Imidazole-4-acetate. Imidazole-4-acetaldehyde + NAD+ + H2O <=> Imidazole-4-acetate + NADH + H+ (R04065, EC 1.2.1.3). Catalysed by aldehyde dehydrogenase (NAD+): mdlD.
  (S)-Lactaldehyde <=> Methylglyoxal. (S)-Lactaldehyde + NADP+ <=> Methylglyoxal + NADPH + H+ (R02260, EC 1.1.1.283). Catalysed by methylglyoxal/glyoxal reductase: yvgN (PMF13cell1_04292).
  Nicotinamide-beta-riboside <=> Nicotinamide. Nicotinamide-beta-riboside + Orthophosphate <=> Nicotinamide + alpha-D-Ribose 1-phosphate (R02294, EC 2.4.2.1). Catalysed by purine-nucleoside phosphorylase: punA; purine-nucleoside phosphorylase: deoD.
  Nicotinamide-beta-riboside <=> Nicotinamide D-ribonucleotide. Nicotinamide D-ribonucleotide + H2O <=> Nicotinamide-beta-riboside + Orthophosphate (R02323, EC 3.1.3.5). Catalysed by 5'-nucleotidase / UDP-sugar diphosphatase: yfkN_1, yfkN_2.
  Nicotinamide D-ribonucleotide <=> NAD+. NAD+ + H2O <=> AMP + Nicotinamide D-ribonucleotide (R00103, EC 3.6.1.22). Catalysed by NAD+ diphosphatase: nudC.
  Nicotinamide D-ribonucleotide <=> NAD+. ATP + Nicotinamide D-ribonucleotide <=> Diphosphate + NAD+ (R00137, EC 2.7.7.18). Catalysed by nicotinate-nucleotide adenylyltransferase: nadD.
  L-Rhamnose <=> L-Rhamnulose (R02437, EC 5.3.1.14). Catalysed by L-rhamnose isomerase: rhaA (PMF13cell1_02019).
  L-Rhamnulose <=> L-Rhamnulose 1-phosphate. ATP + L-Rhamnulose <=> ADP + L-Rhamnulose 1-phosphate (R03014, EC 2.7.1.5). Catalysed by rhamnulokinase: rhaB_1, rhaB_2.
  L-Rhamnulose 1-phosphate <=> Glycerone phosphate. L-Rhamnulose 1-phosphate <=> Glycerone phosphate + (S)-Lactaldehyde (R02263, EC 4.1.2.19). Catalysed by rhamnulose-1-phosphate aldolase: rhaD.
  2-Dehydro-3-deoxy-L-rhamnonate <=> (S)-Lactaldehyde. 2-Dehydro-3-deoxy-L-rhamnonate <=> (S)-Lactaldehyde + Pyruvate (R02261, EC 4.1.2.53). Catalysed by 2-dehydro-3-deoxy-L-rhamnonate aldolase: rhmA (PMF13cell1_02925).
  Deoxycytidine <=> Deoxyuridine. Deoxycytidine + H2O <=> Deoxyuridine + Ammonia (R02485, EC 3.5.4.5). Catalysed by cytidine deaminase: cdd.
  Deoxyuridine <=> dUMP. dUMP + H2O <=> Deoxyuridine + Orthophosphate (R02102, EC 3.1.3.5). Catalysed by 5'-nucleotidase / UDP-sugar diphosphatase: yfkN_1, yfkN_2.
  Deoxyuridine <=> Uracil. Deoxyuridine + Orthophosphate <=> Uracil + 2-Deoxy-D-ribose 1-phosphate (R02484, EC 2.4.2.3, 2.4.2.1). Catalysed by uridine phosphorylase: udp_1, udp_2; purine-nucleoside phosphorylase: punA; purine-nucleoside phosphorylase: deoD.
  (R)-S-Lactoylglutathione <=> Methylglyoxal. (R)-S-Lactoylglutathione <=> Glutathione + Methylglyoxal (R02530, EC 4.4.1.5). Catalysed by lactoylglutathione lyase: PMF13cell1_05057.
  beta-D-Fructose 6-phosphate <=> alpha-D-Glucose 6-phosphate. alpha-D-Glucose 6-phosphate <=> beta-D-Fructose 6-phosphate (R02740, EC 5.3.1.9). Catalysed by glucose-6-phosphate isomerase: pgi_1, pgi_2.
  2-Deoxy-D-ribose 1-phosphate <=> 2-Deoxy-D-ribose 5-phosphate (R02749, EC 5.4.2.7). Catalysed by phosphopentomutase: deoB_1, deoB_2, deoB_3.
  2-Deoxy-D-ribose 5-phosphate <=> D-Glyceraldehyde 3-phosphate. 2-Deoxy-D-ribose 5-phosphate <=> D-Glyceraldehyde 3-phosphate + Acetaldehyde (R01066, EC 4.1.2.4). Catalysed by deoxyribose-phosphate aldolase: deoC_1 (PMF13cell1_01311), deoC_2 (PMF13cell1_02738), deoC_3 (PMF13cell1_05095).
  2-Deoxy-D-ribose 5-phosphate <=> Deoxyribose. 2-Deoxy-D-ribose 5-phosphate + ADP <=> Deoxyribose + ATP (R02750, EC 2.7.1.15). Catalysed by ribokinase: rbsK_rbiA, rbsK.
  3-Oxoacyl-[acyl-carrier protein] <=> (3R)-3-Hydroxyacyl-[acyl-carrier protein]. (3R)-3-Hydroxyacyl-[acyl-carrier protein] + NADP+ <=> 3-Oxoacyl-[acyl-carrier protein] + NADPH + H+ (R02767, EC 1.1.1.100). Catalysed by 3-oxoacyl-[acyl-carrier protein] reductase: fabG_2.
  (3R)-3-Hydroxyacyl-[acyl-carrier protein] <=> trans-2,3-Dehydroacyl-[acyl-carrier protein]. (3R)-3-Hydroxyacyl-[acyl-carrier protein] <=> trans-2,3-Dehydroacyl-[acyl-carrier protein] + H2O (R10208, EC 4.2.1.59). Catalysed by 3-hydroxyacyl-[acyl-carrier-protein] dehydratase: fabZ.
  UDP-N-acetylmuramoyl-L-alanine <=> UDP-N-acetylmuramoyl-L-alanyl-D-glutamate. ATP + UDP-N-acetylmuramoyl-L-alanine + D-Glutamate <=> ADP + Orthophosphate + UDP-N-acetylmuramoyl-L-alanyl-D-glutamate (R02783, EC 6.3.2.9). Catalysed by UDP-N-acetylmuramoylalanine--D-glutamate ligase: murD_2 (PMF13cell1_04923).
  UDP-N-acetylmuramoyl-L-alanyl-gamma-D-glutamyl-L-lysine <=> UDPMurNAc(oyl-L-Ala-D-gamma-Glu-L-Lys-D-Ala-D-Ala). ATP + UDP-N-acetylmuramoyl-L-alanyl-gamma-D-glutamyl-L-lysine + D-Alanyl-D-alanine <=> ADP + Orthophosphate + UDPMurNAc(oyl-L-Ala-D-gamma-Glu-L-Lys-D-Ala-D-Ala) (R04573, EC 6.3.2.10). Catalysed by UDP-N-acetylmuramoyl-tripeptide--D-alanyl-D-alanine ligase: murF.
  UDPMurNAc(oyl-L-Ala-D-gamma-Glu-L-Lys-D-Ala-D-Ala) <=> MurAc(oyl-L-Ala-D-gamma-Glu-L-Lys-D-Ala-D-Ala)-diphospho-undecaprenol. UDPMurNAc(oyl-L-Ala-D-gamma-Glu-L-Lys-D-Ala-D-Ala) + di-trans,poly-cis-Undecaprenyl phosphate <=> UMP + MurAc(oyl-L-Ala-D-gamma-Glu-L-Lys-D-Ala-D-Ala)-diphospho-undecaprenol (R05629, EC 2.7.8.13). Catalysed by phospho-N-acetylmuramoyl-pentapeptide-transferase: mraY_1, mraY_2.
  MurAc(oyl-L-Ala-D-gamma-Glu-L-Lys-D-Ala-D-Ala)-diphospho-undecaprenol <=> Undecaprenyl-diphospho-N-acetylmuramoyl-(N-acetylglucosamine)-L-alanyl-gamma-D-glutamyl-L-lysyl-D-alanyl-D-alanine. MurAc(oyl-L-Ala-D-gamma-Glu-L-Lys-D-Ala-D-Ala)-diphospho-undecaprenol + UDP-N-acetyl-alpha-D-glucosamine <=> Undecaprenyl-diphospho-N-acetylmuramoyl-(N-acetylglucosamine)-L-alanyl-gamma-D-glutamyl-L-lysyl-D-alanyl-D-alanine + UDP (R05662, EC 2.4.1.227). Catalysed by UDP-N-acetylglucosamine--N-acetylmuramyl-(pentapeptide) pyrophosphoryl-undecaprenol N-acetylglucosamine transferase: murG.
  Undecaprenyl-diphospho-N-acetylmuramoyl-(N-acetylglucosamine)-L-alanyl-gamma-D-glutamyl-L-lysyl-D-alanyl-D-alanine <=> Undecaprenyl-diphospho-N-acetylmuramoyl-(N-acetylglucosamine)-L-alanyl-D-isoglutaminyl-L-lysyl-D-alanyl-D-alanine. ATP + Undecaprenyl-diphospho-N-acetylmuramoyl-(N-acetylglucosamine)-L-alanyl-gamma-D-glutamyl-L-lysyl-D-alanyl-D-alanine + Ammonia <=> ADP + Orthophosphate + Undecaprenyl-diphospho-N-acetylmuramoyl-(N-acetylglucosamine)-L-alanyl-D-isoglutaminyl-L-lysyl-D-alanyl-D-alanine (R05030, EC 6.3.5.13). Catalysed by lipid II isoglutaminyl synthase (glutamine-hydrolysing): cobQ_1 (PMF13cell1_03110); lipid II isoglutaminyl synthase (glutamine-hydrolysing): murD_1 (PMF13cell1_03111).
  XTP <=> Xanthosine 5'-phosphate. XTP + H2O <=> Xanthosine 5'-phosphate + Diphosphate (R02720, EC 3.6.1.66). Catalysed by XTP/dITP diphosphohydrolase: rdgB.
  Pantetheine <=> Pantetheine 4'-phosphate. ATP + Pantetheine <=> ADP + Pantetheine 4'-phosphate (R02971, EC 2.7.1.33). Catalysed by type III pantothenate kinase: coaX.
  Vinylacetyl-CoA <=> Crotonoyl-CoA (R03031, EC 5.3.3.3). Catalysed by 4-hydroxybutyryl-CoA dehydratase / vinylacetyl-CoA-Delta-isomerase: abfD.
  3-Mercaptolactate <=> Mercaptopyruvate. 3-Mercaptolactate + NAD+ <=> Mercaptopyruvate + NADH + H+ (R03104, EC 1.1.1.27). Catalysed by L-lactate dehydrogenase: ldhP.
  UDP-N-acetylmuramoyl-L-alanine <=> UDP-N-acetylmuramate. ATP + UDP-N-acetylmuramate + L-Alanine <=> ADP + Orthophosphate + UDP-N-acetylmuramoyl-L-alanine (R03193, EC 6.3.2.8). Catalysed by UDP-N-acetylmuramate--alanine ligase: murC (PMF13cell1_00049).
  4-Trimethylammoniobutanal <=> 4-Trimethylammoniobutanoate. 4-Trimethylammoniobutanal + NAD+ + H2O <=> 4-Trimethylammoniobutanoate + NADH + H+ (R03283, EC 1.2.1.3). Catalysed by aldehyde dehydrogenase (NAD+): mdlD.
  Carbamate <=> Carbamoyl phosphate. ATP + Carbamate <=> ADP + Carbamoyl phosphate (R01395, EC 2.7.2.2, 6.3.5.5). Catalysed by carbamate kinase: arcC1_1, arcC1_2; carbamoyl-phosphate synthase large subunit: carB_1, carB_2; carbamoyl-phosphate synthase small subunit: carA.
  D-Allose <=> D-Allose 6-phosphate. ATP + D-Allose <=> ADP + D-Allose 6-phosphate (R03576, EC 2.7.1.55). Catalysed by allose kinase: alsK (PMF13cell1_01619).
  D-Allose 6-phosphate <=> D-Allulose 6-phosphate (R09030, EC 5.3.1.6). Catalysed by ribose 5-phosphate isomerase B: ywlF_1, ywlF_2, ywlF_3.
  Hydrogen selenide <=> Selenophosphoric acid. ATP + Hydrogen selenide + H2O <=> AMP + Selenophosphoric acid + Orthophosphate (R03595, EC 2.7.9.3). Catalysed by selenide, water dikinase: selD (PMF13cell1_02563).
  Selenophosphoric acid <=> L-Selenocysteinyl-tRNA(Sec). L-Seryl-tRNA(Sec) + Selenophosphoric acid <=> L-Selenocysteinyl-tRNA(Sec) + Orthophosphate (R08219, EC 2.9.1.1). Catalysed by L-seryl-tRNA(Ser) seleniumtransferase: dgaE (PMF13cell1_00842).
  Glutaminyl-tRNA <=> L-Glutamine. ATP + L-Glutamine + tRNA(Gln) <=> AMP + Diphosphate + Glutaminyl-tRNA (R03652, EC 6.1.1.18). Catalysed by glutaminyl-tRNA synthetase: glnS (PMF13cell1_03285).
  Phylloquinone <=> Phylloquinol. Phylloquinone + NADH + H+ <=> Phylloquinol + NAD+ (R03816, EC 1.6.5.2). Catalysed by NAD(P)H dehydrogenase (quinone): azoR.
  Glutaminyl-tRNA <=> L-Glutamyl-tRNA(Gln). Glutaminyl-tRNA + L-Glutamate + Orthophosphate + ADP <=> L-Glutamyl-tRNA(Gln) + L-Glutamine + ATP + H2O (R03905, EC 6.3.5.7). Catalysed by aspartyl-tRNA(Asn)/glutamyl-tRNA(Gln) amidotransferase subunit A: gatA (PMF13cell1_01445); aspartyl-tRNA(Asn)/glutamyl-tRNA(Gln) amidotransferase subunit B: gatB (PMF13cell1_01444); aspartyl-tRNA(Asn)/glutamyl-tRNA(Gln) amidotransferase subunit C: gatC (PMF13cell1_01446).
  2-Aminoethylphosphonate <=> Phosphonoacetaldehyde. 2-Aminoethylphosphonate + Pyruvate <=> Phosphonoacetaldehyde + L-Alanine (R04152, EC 2.6.1.37). Catalysed by 2-aminoethylphosphonate-pyruvate transaminase: phnW (PMF13cell1_01420).
  alpha-D-Galactosyl-(1->4)-beta-D-galactosyl-(1->4)-beta-D-glucosyl-(1<->1)-ceramide <=> Lactosylceramide. alpha-D-Galactosyl-(1->4)-beta-D-galactosyl-(1->4)-beta-D-glucosyl-(1<->1)-ceramide + H2O <=> D-Galactose + Lactosylceramide (R03618, EC 3.2.1.22). Catalysed by alpha-galactosidase: melA_1, melA_3; alpha-galactosidase: rafA_3.
  2-Methylbut-2-enoyl-CoA <=> (S)-2-Methylbutanoyl-CoA. (S)-2-Methylbutanoyl-CoA + Acceptor <=> 2-Methylbut-2-enoyl-CoA + Reduced acceptor (R03172, EC 1.3.8.1). Catalysed by butyryl-CoA dehydrogenase: bcd.
  Phenylpropanoate <=> trans-Cinnamate. Phenylpropanoate + NAD+ <=> trans-Cinnamate + NADH + H+ (R02252, EC 1.3.1.31). Catalysed by 2-enoate reductase: fldZ_1 (PMF13cell1_00189), fldZ_2 (PMF13cell1_03596), fldZ_3 (PMF13cell1_04705).
  5-Hydroxyindoleacetaldehyde <=> 5-Hydroxyindoleacetate. 5-Hydroxyindoleacetaldehyde + NAD+ + H2O <=> 5-Hydroxyindoleacetate + H+ + NADH (R04903, EC 1.2.1.3). Catalysed by aldehyde dehydrogenase (NAD+): mdlD.
  L-Selenocystathionine <=> Selenohomocysteine. L-Selenocystathionine + H2O <=> Selenohomocysteine + Ammonia + Pyruvate (R04941, EC 4.4.1.13). Catalysed by cysteine-S-conjugate beta-lyase: patB_1, patB_2.
  Selenohomocysteine <=> L-Selenomethionine. Selenohomocysteine + 5-Methyltetrahydropteroyltri-L-glutamate <=> L-Selenomethionine + Tetrahydropteroyltri-L-glutamate (R09365, EC 2.1.1.13). Catalysed by 5-methyltetrahydrofolate--homocysteine methyltransferase: yitJ.
  L-Selenomethionine <=> Selenomethionyl-tRNA(Met). ATP + L-Selenomethionine + tRNA(Met) <=> AMP + Diphosphate + Selenomethionyl-tRNA(Met) (R04773, EC 6.1.1.10). Catalysed by methionyl-tRNA synthetase: metG_3 (PMF13cell1_01289).
  D-Urobilinogen <=> Bilirubin beta-diglucuronide. Bilirubin beta-diglucuronide + 2 H2O + 3 Reduced acceptor <=> D-Urobilinogen + 2 D-Glucuronate + 3 Acceptor (R04979, EC 3.2.1.31). Catalysed by beta-glucuronidase: uidA_1, uidA_3.
  trans-3-Chloroacrylic acid <=> trans-3-Chloroallyl aldehyde. trans-3-Chloroallyl aldehyde + H2O <=> trans-3-Chloroacrylic acid + 2 H+ (R05237, EC 1.2.1.3). Catalysed by aldehyde dehydrogenase (NAD+): mdlD.
  trans-3-Chloroallyl aldehyde <=> trans-3-Chloro-2-propene-1-ol. trans-3-Chloro-2-propene-1-ol + NAD+ <=> trans-3-Chloroallyl aldehyde + NADH + H+ (R05233, EC 1.1.1.1). Catalysed by acetaldehyde dehydrogenase / alcohol dehydrogenase: adhE_1.
  cis-3-Chloroacrylic acid <=> cis-3-Chloroallyl aldehyde. cis-3-Chloroallyl aldehyde + H2O <=> cis-3-Chloroacrylic acid + 2 H+ (R05238, EC 1.2.1.3). Catalysed by aldehyde dehydrogenase (NAD+): mdlD.
  cis-3-Chloroallyl aldehyde <=> cis-3-Chloro-2-propene-1-ol. cis-3-Chloro-2-propene-1-ol + NAD+ <=> cis-3-Chloroallyl aldehyde + NADH + H+ (R05234, EC 1.1.1.1). Catalysed by acetaldehyde dehydrogenase / alcohol dehydrogenase: adhE_1.
  Chloroacetic acid <=> Chloroacetaldehyde. Chloroacetaldehyde + NAD+ + H2O <=> Chloroacetic acid + NADH + H+ (R05286, EC 1.2.1.3). Catalysed by aldehyde dehydrogenase (NAD+): mdlD.
  Chloroacetic acid <=> Glycolate. Chloroacetic acid + H2O <=> Glycolate + Hydrochloric acid (R05287, EC 3.8.1.2). Catalysed by 2-haloacid dehalogenase: yfnB (PMF13cell1_03764).
  Cobalt-precorrin 3 <=> Cobalt-precorrin 4. Cobalt-precorrin 3 + S-Adenosyl-L-methionine <=> Cobalt-precorrin 4 + S-Adenosyl-L-homocysteine (R05809, EC 2.1.1.131). Catalysed by precorrin-3B C17-methyltransferase / cobalt-factor III methyltransferase: cbiH.
  L-Allothreonine <=> Glycine. L-Allothreonine <=> Glycine + Acetaldehyde (R06171, EC 4.1.2.48). Catalysed by threonine aldolase: ltaE.
  1D-chiro-Inositol <=> 1-Keto-D-chiro-inositol. 1D-chiro-Inositol + NAD+ <=> 1-Keto-D-chiro-inositol + NADH + H+ (R09951, EC 1.1.1.369). Catalysed by myo-inositol 2-dehydrogenase / D-chiro-inositol 1-dehydrogenase: iolG_2, idhA_1, iolG_3.
  1-Keto-D-chiro-inositol <=> 2,4,6/3,5-Pentahydroxycyclohexanone (R09952, EC 5.3.99.11). Catalysed by 2-keto-myo-inositol isomerase: iolI_1 (PMF13cell1_05203).
  Linamarin <=> Acetone cyanohydrin. Linamarin + H2O <=> Acetone cyanohydrin + beta-D-Glucose (R10040, EC 3.2.1.21). Catalysed by beta-glucosidase: xyl3A, bglB_1, bglX_1, bglX_2, bglX_3, apy, bglB_2, bglB_3, bglB_4; beta-glucosidase: gghA.
  Propan-2-ol <=> Acetone. Acetone + NADPH + H+ <=> Propan-2-ol + NADP+ (R01550, EC 1.1.1.80). Catalysed by isopropanol dehydrogenase (NADP+): adh_2 (PMF13cell1_01309).
  Propan-2-ol <=> Acetone. Propan-2-ol + NAD+ <=> Acetone + NADH + H+ (R10703, EC 1.1.1.-). Catalysed by alcohol dehydrogenase: adh_3 (PMF13cell1_01829).
  (S)-2-Aminobutanoate <=> 2-Oxobutanoate. (S)-2-Aminobutanoate + 2-Oxoglutarate <=> 2-Oxobutanoate + L-Glutamate (R10991, EC 2.6.1.42). Catalysed by branched-chain amino acid aminotransferase: ilvE.
  Isomaltose <=> D-Glucose. Isomaltose + H2O <=> alpha-D-Glucose + D-Glucose (R01718, EC 3.2.1.10). Catalysed by oligo-1,6-glucosidase: malL_1, malL_2, malL_3.
  Acyl-[acyl-carrier protein] <=> Acyl phosphate. Acyl-[acyl-carrier protein] + Orthophosphate <=> Acyl phosphate + Acyl-carrier protein (R12240, EC 2.3.1.274). Catalysed by phosphate acyltransferase: plsX (PMF13cell1_04365).
  Daidzin <=> Daidzein. Daidzin + H2O <=> Daidzein + beta-D-Glucose (R13051, EC 3.2.1.21). Catalysed by beta-glucosidase: xyl3A, bglB_1, bglX_1, bglX_2, bglX_3, apy, bglB_2, bglB_3, bglB_4; beta-glucosidase: gghA.
  Acyl-[acyl-carrier protein] + Malonyl-[acyl-carrier protein] <=> 3-Oxoacyl-[acyl-carrier protein] + CO2 + Acyl-carrier protein (R02768, EC 2.3.1.179). Catalysed by 3-oxoacyl-[acyl-carrier-protein] synthase II: fabF.

[Other genes on the map]
  atpB (PMF13cell1_03582): F-type H+-transporting ATPase subunit a [K02108]
  atpF_2 (PMF13cell1_03584): F-type H+-transporting ATPase subunit b [K02109]
  atpE_3 (PMF13cell1_03583): F-type H+-transporting ATPase subunit c [K02110]
  atpA_2 (PMF13cell1_03586): F-type H+/Na+-transporting ATPase subunit alpha [K02111; EC 7.1.2.2, 7.2.2.1]
  atpD_2 (PMF13cell1_03588): F-type H+/Na+-transporting ATPase subunit beta [K02112; EC 7.1.2.2, 7.2.2.1]
  atpH (PMF13cell1_03585): F-type H+-transporting ATPase subunit delta [K02113]
  atpC_2 (PMF13cell1_03589): F-type H+-transporting ATPase subunit epsilon [K02114]
  atpG (PMF13cell1_03587): F-type H+-transporting ATPase subunit gamma [K02115]
  ntpA (PMF13cell1_01035): V/A-type H+/Na+-transporting ATPase subunit A [K02117; EC 7.1.2.2, 7.2.2.1]
  atpA_1 (PMF13cell1_01172): V/A-type H+/Na+-transporting ATPase subunit A [K02117; EC 7.1.2.2, 7.2.2.1]
  ntpB_1 (PMF13cell1_01034): V/A-type H+/Na+-transporting ATPase subunit B [K02118]
  ntpB_2 (PMF13cell1_01173): V/A-type H+/Na+-transporting ATPase subunit B [K02118]
  ntpC (PMF13cell1_01037): V/A-type H+/Na+-transporting ATPase subunit C [K02119]
  atpC_1 (PMF13cell1_01167): V/A-type H+/Na+-transporting ATPase subunit C [K02119]
  ntpD (PMF13cell1_01033): V/A-type H+/Na+-transporting ATPase subunit D [K02120]
  atpD_1 (PMF13cell1_01174): V/A-type H+/Na+-transporting ATPase subunit D [K02120]
  atpE_1 (PMF13cell1_01038): V/A-type H+/Na+-transporting ATPase subunit E [K02121]
  ntpG (PMF13cell1_01036): V/A-type H+/Na+-transporting ATPase subunit F [K02122]
  atpF_1 (PMF13cell1_01170): V/A-type H+/Na+-transporting ATPase subunit F [K02122]
  PMF13cell1_01168: hypothetical protein [K02123]
  PMF13cell1_01169: hypothetical protein [K02124]
  fucU (PMF13cell1_02385): L-fucose mutarotase [K02431; EC 5.1.3.29]
  nagB_2 (PMF13cell1_01616): glucosamine-6-phosphate deaminase [K02564; EC 3.5.99.6]
  nagB_3 (PMF13cell1_05343): glucosamine-6-phosphate deaminase [K02564; EC 3.5.99.6]
  pbpA (PMF13cell1_04165): penicillin-binding protein A [K05364]
  mrcA (PMF13cell1_05331): penicillin-binding protein 1A [K05366; EC 2.4.99.28, 3.4.16.4]
  mrdA (PMF13cell1_03839): penicillin-binding protein 2 [K05515; EC 3.4.16.4]
  dacB_1 (PMF13cell1_01438): D-alanyl-D-alanine carboxypeptidase DacB [K07258; EC 3.4.16.4]
  dacB_2 (PMF13cell1_03844): D-alanyl-D-alanine carboxypeptidase DacB [K07258; EC 3.4.16.4]
  dacF_1 (PMF13cell1_03976): D-alanyl-D-alanine carboxypeptidase DacF [K07258; EC 3.4.16.4]
  dacB_3 (PMF13cell1_04219): D-alanyl-D-alanine carboxypeptidase DacB [K07258; EC 3.4.16.4]
  dacF_2 (PMF13cell1_04229): D-alanyl-D-alanine carboxypeptidase DacF [K07258; EC 3.4.16.4]
  dacB_4 (PMF13cell1_04979): D-alanyl-D-alanine carboxypeptidase DacB [K07258; EC 3.4.16.4]
  yodJ (PMF13cell1_00602): Putative carboxypeptidase YodJ [K07260; EC 3.4.17.14]
  spoVD_1 (PMF13cell1_04925): stage V sporulation protein D (sporulation-specific penicillin-binding protein) [K08384]
  spoVD_2 (PMF13cell1_04926): stage V sporulation protein D (sporulation-specific penicillin-binding protein) [K08384]

[Modules complete in this genome]
  Lysine biosynthesis, DAP dehydrogenase pathway, aspartate => lysine (M00526)
  Lysine biosynthesis, DAP aminotransferase pathway, aspartate => lysine (M00527)
  Valine/isoleucine biosynthesis, pyruvate => valine / 2-oxobutanoate => isoleucine (M00019)
  Cysteine biosynthesis, serine => cysteine (M00021)
  Tryptophan biosynthesis, chorismate => tryptophan (M00023)
  Ornithine biosynthesis, glutamate => ornithine (M00028)
  Glucuronate degradation, glucuronate => pyruvate + glyceraldehyde-3P (M00061)
  C1-unit interconversion, prokaryotes (M00140)
  Histidine degradation, histidine => N-formiminoglutamate => glutamate (M00045)
  Glycolysis, core module involving three-carbon compounds (M00002)
  Gluconeogenesis, oxaloacetate => fructose-6P (M00003)
  Pentose phosphate pathway (Pentose phosphate cycle) (M00004)
  PRPP biosynthesis, ribose-5P => PRPP (M00005)
  Pentose phosphate pathway, oxidative phase, glucose-6P => ribulose-5P (M00006)
  Glycolysis (Embden-Meyerhof pathway), glucose => pyruvate (M00001)
  NAD biosynthesis, aspartate => quinolinate => NAD (M00115)
  Pentose phosphate pathway, non-oxidative phase, fructose-6P => ribose-5P (M00007)
  Proline biosynthesis, glutamate => proline (M00015)
  Cobalamin biosynthesis, cobyrinate a,c-diamide => cobalamin (M00122)
  Galactose degradation, Leloir pathway, galactose => alpha-D-glucose-1P (M00632)
  UDP-Gal biosynthesis, Gal => UDP-Gal (M00554)
  Isoleucine biosynthesis, threonine => 2-oxobutanoate => isoleucine (M00570)
  Galacturonate degradation, bacteria, galacturonate => pyruvate + glyceraldehyde-3P (M00631)
  F-type ATPase, prokaryotes and chloroplasts (M00157)
  V/A-type ATPase, prokaryotes (M00159)
  Phosphate acetyltransferase-acetate kinase pathway, acetyl-CoA => acetate (M00579)
  Leucine biosynthesis, 2-oxoisovalerate => 2-oxoisocaproate (M00432)
  Fatty acid biosynthesis, elongation (M00083)
  Pyruvate oxidation, pyruvate => acetyl-CoA (M00307)
  Phosphatidylethanolamine (PE) biosynthesis, PA => PS => PE (M00093)
  Arginine biosynthesis, ornithine => arginine (M00844)
  dTDP-L-Rha biosynthesis, Glc-1P => dTDP-L-Rha (M00793)
  Glycogen biosynthesis, glucose-1P => glycogen/starch (M00854)
  Guanine ribonucleotide degradation, GMP => Urate (M00959)
  Adenine ribonucleotide degradation, AMP => Urate (M00958)
  Pyridoxal phosphate biosynthesis, R5P + glyceraldehyde-3P + glutamine => pyridoxal-P (M00916)
  Thiamine salvage pathway, HMP/HET => TMP (M00899)
  UDP-Galf biosynthesis, UDP-Glc => UDP-Galf (M01004)

[Related pathways]
  Glycolysis / Gluconeogenesis; Citrate cycle (TCA cycle); Pentose phosphate pathway; Pentose and glucuronate interconversions; Fructose and mannose metabolism; Galactose metabolism; Ascorbate and aldarate metabolism; Fatty acid biosynthesis; Fatty acid degradation; Ubiquinone and other terpenoid-quinone biosynthesis; Oxidative phosphorylation; Arginine biosynthesis; Purine metabolism; Pyrimidine metabolism; Alanine, aspartate and glutamate metabolism; Glycine, serine and threonine metabolism; Monobactam biosynthesis; Cysteine and methionine metabolism; Valine, leucine and isoleucine degradation; Valine, leucine and isoleucine biosynthesis; Lysine biosynthesis; Lysine degradation; Arginine and proline metabolism; Carbapenem biosynthesis; Histidine metabolism; Tyrosine metabolism; Phenylalanine metabolism; Benzoate degradation; Tryptophan metabolism; Phenylalanine, tyrosine and tryptophan biosynthesis; Novobiocin biosynthesis; beta-Alanine metabolism; Taurine and hypotaurine metabolism; Phosphonate and phosphinate metabolism; Selenocompound metabolism; Cyanoamino acid metabolism; D-Amino acid metabolism; Glutathione metabolism; Starch and sucrose metabolism; Other glycan degradation; Amino sugar and nucleotide sugar metabolism; Streptomycin biosynthesis; Polyketide sugar unit biosynthesis; Acarbose and validamycin biosynthesis; Lipopolysaccharide biosynthesis; O-Antigen nucleotide sugar biosynthesis; Exopolysaccharide biosynthesis; Peptidoglycan biosynthesis; Teichoic acid biosynthesis; Glycerolipid metabolism; Inositol phosphate metabolism; Glycerophospholipid metabolism; Sphingolipid metabolism; Pyruvate metabolism; Chloroalkane and chloroalkene degradation; Naphthalene degradation; Aminobenzoate degradation; Glyoxylate and dicarboxylate metabolism; Nitrotoluene degradation; Propanoate metabolism; Styrene degradation; Butanoate metabolism; C5-Branched dibasic acid metabolism; One carbon pool by folate; Methane metabolism; Carbon fixation by Calvin cycle; Other carbon fixation pathways; Thiamine metabolism; Riboflavin metabolism; Vitamin B6 metabolism; Nicotinate and nicotinamide metabolism; Pantothenate and CoA biosynthesis; Biotin metabolism; Folate biosynthesis; Porphyrin metabolism; Terpenoid backbone biosynthesis; Limonene degradation; Nitrogen metabolism; Sulfur metabolism; Caprolactam degradation; Degradation of flavonoids; Biosynthesis of various antibiotics; Biosynthesis of various plant secondary metabolites; Biosynthesis of siderophore group nonribosomal peptides
